Organism: Mus musculus
Category: Metabolic
Propagated by homology from PW033417

Description:
A triglyceride (TG, triacylglycerol, TAG, or triacylglyceride) is an ester derived from glycerol and three fatty acids. Triglycerides are the main constituents of body fat in humans and other animals, as well as vegetable fat. They are also present in the blood to enable the bidirectional transference of adipose fat and blood glucose from the liver, and are a major component of human skin oils. (Wikipedia) De novo biosynthesis of triglycerides is also known as the phosphatidic acid pathway, and it is mainly associated with the liver and adipose tissue. All membrane-localized enzymes are coloured dark green in the image. First, dihydroxyacetone phosphate (or glycerone phosphate) from glycolysis is used by the cytosolic enzyme glycerol-3-phosphate dehydrogenase [NAD(+)] to synthesize sn-glycerol 3-phosphate. Second, the mitochondrial outer membrane enzyme glycerol-3-phosphate acyltransferase esterifies an acyl-group to the sn-1 position of sn-glycerol 3-phosphate to form 1-acyl-sn-glycerol 3-phosphate (lysophosphatidic acid or LPA). The next three steps are localized to the endoplasmic reticulum membrane. The enzyme 1-acyl-sn-glycerol-3-phosphate acyltransferase converts LPA into phosphatidic acid (1,2-diacyl-sn-glycerol 3-phosphate) by esterifying an acyl-group to the sn-2 position of the glycerol backbone. Next, magnesium-dependent phosphatidate phosphatase catalyzes the conversion of phosphatidic acid into diacylglycerol. Last, the enzyme diacylglycerol O-acyltransferase synthesizes triacylglycerol from diacylglycerol and a fatty acyl-CoA.

Reactions among these elements:
1. Dihydroxyacetone phosphate + NADH => Glycerol 3-phosphate + NAD; catalysed by Glycerol-3-phosphate dehydrogenase [NAD(+)], cytoplasmic (Gpd1)
2. Tetradecanoyl-CoA  + Glycerol 3-phosphate => Coenzyme A + LysoPA(14:0/0:0); catalysed by Glycerol-3-phosphate acyltransferase (Gpam), glycerol-3-phosphate acyltransferase
3. LysoPA(14:0/0:0) + Docosahexaenoyl-CoA => Coenzyme A + PA(14:0/22:6(4Z,7Z,10Z,13Z,16Z,19Z)); catalysed by 1-Acyl-sn-glycerol-3-phosphate acyltransferase (Agpat2)
4. PA(14:0/22:6(4Z,7Z,10Z,13Z,16Z,19Z)) + Water => DG(14:0/22:6(4Z,7Z,10Z,13Z,16Z,19Z)/0:0) + Phosphate; catalysed by Phosphatidate phosphatase (Lpin1)
5. DG(14:0/22:6(4Z,7Z,10Z,13Z,16Z,19Z)/0:0) + Eicosadienoyl-CoA => TG(14:0/22:6(4Z,7Z,10Z,13Z,16Z,19Z)/20:2(11Z,14Z)) + Coenzyme A; catalysed by Diacylglycerol O-acyltransferase

Proteins:
Glycerol-3-phosphate dehydrogenase [NAD(+)], cytoplasmic (Gpd1, P13707); Glycerol-3-phosphate dehydrogenase [NAD(+)], cytoplasmic (Gpd1, Q5DTS5); Glycerol-3-phosphate acyltransferase; 1-acyl-sn-glycerol-3-phosphate acyltransferase

Genes in the diagram:
Gpam, Agpat1, Lpin1, Dgat1

Metabolites:
Coenzyme A; DG(14:0/22:6(4Z,7Z,10Z,13Z,16Z,19Z)/0:0); Dihydroxyacetone phosphate; Docosahexaenoyl-CoA; Eicosadienoyl-CoA; Glycerol 3-phosphate; Hydrogen Ion; LysoPA(14:0/0:0); NAD; NADH; PA(14:0/22:6(4Z,7Z,10Z,13Z,16Z,19Z)); Phosphate; Tetradecanoyl-CoA ; TG(14:0/22:6(4Z,7Z,10Z,13Z,16Z,19Z)/20:2(11Z,14Z)); Water

Pathway: De Novo Triacylglycerol Biosynthesis TG(14:0/22:6(4Z,7Z,10Z,13Z,16Z,19Z)/20:2(11Z,14Z)) (PW141639)